# Quorum sensing - Mannheimia haemolytica USDA-ARS-USMARC-185
KEGG pathway mht02024
Organism: Mannheimia haemolytica USDA-ARS-USMARC-185 (Prokaryotes > Bacteria > other Gammaproteobacteria > Mannheimia)
Genes are placed on KEGG's reference pathway by orthology. The organism may not use every step.
Only part of this genome's gene assignments is listed here.
Class: Cellular Processes > Cellular community - prokaryotes

Quorum sensing (QS) is a regulatory system that allows bacteria to share information about cell density and adjust gene expression accordingly. All QS bacteria produce and release chemical signal molecules called autoinducers (AIs) that increase in concentration as a function of cell density. The most commonly studied AIs belong to one of the following three categories: acylated homoserine lactones, also referred to as AI-1, used by Gram-negative bacteria; peptide signals, used by Gram-positive bacteria; and AI-2, used by both Gram-negative and Gram-positive bacteria. QS can be divided into at least 4 steps: production of AIs by the bacterial cell; release of AIs, either actively or passively, into the surrounding environment; recognition of AIs by specific receptors; and leading to changes in gene regulation once they exceed a threshold concentration. The processes controlled by QS include virulence, competence, conjugation, antibiotic production, motility, sporulation, and biofilm formation.

[Interactions and regulation (reference wiring, genes placed by orthology)]
- D648_20370 [luxS] is linked to R-THMF (relation type not given).

[Genes]
- D648_12730: 3-deoxy-7-phosphoheptulonate synthase [K01626; EC 2.5.1.54]
- D648_18900: 3-deoxy-7-phosphoheptulonate synthase [K01626; EC 2.5.1.54]
- D648_6330: anthranilate synthase component I [K01657; EC 4.1.3.27]
- D648_6320: type 1 glutamine amidotransferase [K01658; EC 4.1.3.27]
- D648_18800: long-chain fatty acid--CoA ligase [K01897; EC 6.2.1.3]
- D648_8470: long-chain-fatty-acid--CoA ligase FadD [K01897; EC 6.2.1.3]
- D648_4650: ABC transporter ATP-binding protein [K02031]
- D648_8600: ABC transporter [K02031]
- D648_16380: preprotein translocase subunit SecA [K03070; EC 7.4.2.8]
- D648_2200: preprotein translocase subunit SecY [K03076]
- D648_1670: signal recognition particle protein [K03106; EC 3.6.5.4]
- D648_7160: preprotein translocase subunit YajC [K03210]
- D648_22720: RNA chaperone Hfq [K03666]
- D648_20370: S-ribosylhomocysteine lyase [K07173; EC 4.4.1.21]
- D648_22960: EamA-like transporter family protein [K09936]
- D648_3220: CRP/FNR family transcriptional regulator, cyclic AMP receptor protein [K10914]
- ribD (D648_8100): riboflavin biosynthesis protein RibD [K11752; EC 3.5.4.26, 1.1.1.193]
- D648_22990: MBL fold hydrolase [K13075; EC 3.1.1.81]
- D648_5260: oligopeptide transport system substrate-binding protein [K15580]
- D648_19770: oligopeptide transport system ATP-binding protein [K15583]
- oppD (D648_9050): oligopeptide transport system ATP-binding protein [K15583]
